Bile acid recycling in an organism or community that the file does not name
Subsystem of HepG2model_modified (SysBioChalmers/EnzymeConstrained_humanModels), a genome-scale metabolic model of an organism or community that the file does not name. It holds 26 reactions and 8 genes.

- H+ + H2O + sulfoglycolithocholate -> glycolithocholate + sulfate in the cytosol. Steryl-Sulfatase (EC 3.1.6.2), encoded by STS.
- ATP [cytosol] + glycochenodeoxycholate [cytosol] + H2O [cytosol] -> ADP [cytosol] + glycochenodeoxycholate [extracellular] + Pi [cytosol]. HMR_1874, encoded by ABCC3 or ABCC4 or SLC51A or SLC51B.
- cholate [extracellular] + GSH [cytosol] + HCO3- [cytosol] <-> cholate [cytosol] + GSH [extracellular] + HCO3- [extracellular]. HMR_1875, encoded by SLC7A9.
- cholate [extracellular] + glutathionyl-leukotriene C4 [cytosol] + HCO3- [cytosol] <-> cholate [cytosol] + glutathionyl-leukotriene C4 [extracellular] + HCO3- [extracellular]. HMR_1880, encoded by SLC7A9.
- cholate [extracellular] + HCO3- [cytosol] + S-glutathionyl-2-4-dinitrobenzene [cytosol] <-> cholate [cytosol] + HCO3- [extracellular] + S-glutathionyl-2-4-dinitrobenzene [extracellular]. HMR_1881, encoded by SLC7A9.
- cholate [extracellular] + HCO3- [cytosol] + S-glutathionyl-ethacrynic acid [cytosol] <-> cholate [cytosol] + HCO3- [extracellular] + S-glutathionyl-ethacrynic acid [extracellular]. HMR_1882, encoded by SLC7A9.
- glycocholate [extracellular] + GSH [cytosol] + HCO3- [cytosol] <-> glycocholate [cytosol] + GSH [extracellular] + HCO3- [extracellular]. HMR_1876, encoded by SLC7A9.
- ATP [cytosol] + glycocholate [cytosol] + H2O [cytosol] -> ADP [cytosol] + glycocholate [extracellular] + Pi [cytosol]. HMR_1868, encoded by ABCC3 or ABCC4 or SLC51A or SLC51B.
- glutathionyl-leukotriene C4 [cytosol] + glycocholate [extracellular] + HCO3- [cytosol] <-> glutathionyl-leukotriene C4 [extracellular] + glycocholate [cytosol] + HCO3- [extracellular]. HMR_1883, encoded by SLC7A9.
- chenodiol [extracellular] + glutathionyl-leukotriene C4 [cytosol] + HCO3- [cytosol] <-> chenodiol [cytosol] + glutathionyl-leukotriene C4 [extracellular] + HCO3- [extracellular]. HMR_1886, encoded by SLC7A9.
- 2 ATP [cytosol] + chenodiol [cytosol] + 2 H2O [cytosol] -> 2 ADP [cytosol] + chenodiol [extracellular] + 2 Pi [cytosol]. HMR_1853, encoded by ABCC2 or ABCC1.
- chenodiol [extracellular] + HCO3- [cytosol] + S-glutathionyl-2-4-dinitrobenzene [cytosol] <-> chenodiol [cytosol] + HCO3- [extracellular] + S-glutathionyl-2-4-dinitrobenzene [extracellular]. HMR_1887, encoded by SLC7A9.
- chenodiol [extracellular] + HCO3- [cytosol] + S-glutathionyl-ethacrynic acid [cytosol] <-> chenodiol [cytosol] + HCO3- [extracellular] + S-glutathionyl-ethacrynic acid [extracellular]. HMR_1888, encoded by SLC7A9.
- GSH [cytosol] + HCO3- [cytosol] + taurocholate [extracellular] <-> GSH [extracellular] + HCO3- [extracellular] + taurocholate [cytosol]. HMR_1877, encoded by SLC7A9.
- GSH [cytosol] + HCO3- [cytosol] + taurochenodeoxycholate [extracellular] <-> GSH [extracellular] + HCO3- [extracellular] + taurochenodeoxycholate [cytosol]. HMR_1879, encoded by SLC7A9.
- glycocholate [extracellular] + HCO3- [cytosol] + S-glutathionyl-2-4-dinitrobenzene [cytosol] <-> glycocholate [cytosol] + HCO3- [extracellular] + S-glutathionyl-2-4-dinitrobenzene [extracellular]. HMR_1884, encoded by SLC7A9.
- glycocholate [extracellular] + HCO3- [cytosol] + S-glutathionyl-ethacrynic acid [cytosol] <-> glycocholate [cytosol] + HCO3- [extracellular] + S-glutathionyl-ethacrynic acid [extracellular]. HMR_1885, encoded by SLC7A9.
- glutathionyl-leukotriene C4 [cytosol] + HCO3- [cytosol] + taurocholate [extracellular] <-> glutathionyl-leukotriene C4 [extracellular] + HCO3- [extracellular] + taurocholate [cytosol]. HMR_1889, encoded by SLC7A9.
- glutathionyl-leukotriene C4 [cytosol] + HCO3- [cytosol] + taurochenodeoxycholate [extracellular] <-> glutathionyl-leukotriene C4 [extracellular] + HCO3- [extracellular] + taurochenodeoxycholate [cytosol]. HMR_1892, encoded by SLC7A9.
- HCO3- [cytosol] + S-glutathionyl-2-4-dinitrobenzene [cytosol] + taurocholate [extracellular] <-> HCO3- [extracellular] + S-glutathionyl-2-4-dinitrobenzene [extracellular] + taurocholate [cytosol]. HMR_1890, encoded by SLC7A9.
- HCO3- [cytosol] + S-glutathionyl-ethacrynic acid [cytosol] + taurocholate [extracellular] <-> HCO3- [extracellular] + S-glutathionyl-ethacrynic acid [extracellular] + taurocholate [cytosol]. HMR_1891, encoded by SLC7A9.
- HCO3- [cytosol] + S-glutathionyl-2-4-dinitrobenzene [cytosol] + taurochenodeoxycholate [extracellular] <-> HCO3- [extracellular] + S-glutathionyl-2-4-dinitrobenzene [extracellular] + taurochenodeoxycholate [cytosol]. HMR_1893, encoded by SLC7A9.
- HCO3- [cytosol] + S-glutathionyl-ethacrynic acid [cytosol] + taurochenodeoxycholate [extracellular] <-> HCO3- [extracellular] + S-glutathionyl-ethacrynic acid [extracellular] + taurochenodeoxycholate [cytosol]. HMR_1894, encoded by SLC7A9.
- ATP [cytosol] + H2O [cytosol] + taurochenodeoxycholate [cytosol] -> ADP [cytosol] + Pi [cytosol] + taurochenodeoxycholate [extracellular]. HMR_1872, encoded by ABCC1 or ABCC3 or ABCC4 or SLC51A or SLC51B.
- ATP [cytosol] + H2O [cytosol] + taurocholate [cytosol] -> ADP [cytosol] + Pi [cytosol] + taurocholate [extracellular]. HMR_1870, encoded by ABCC3 or ABCC4 or SLC51A or SLC51B.
- ATP [cytosol] + bilirubin-bisglucuronoside [cytosol] + H2O [cytosol] -> ADP [cytosol] + bilirubin-bisglucuronoside [extracellular] + Pi [cytosol]. HMR_1896, encoded by ABCC2 or ABCC1.